One subsystem of Lactobacillus brevis strain EF (Tjmoutinho/Lactobacillus), a genome-scale metabolic model of Levilactobacillus brevis: 7 reactions and 8 genes.
The model file names no subsystems; reactions are grouped by the subsystem or pathway that their identifiers have in BiGG, VMH, KEGG or MetaCyc, so a group may be only a fragment of its pathway.

1. ATP:thiamine diphosphotransferase, EC 2.7.6.2
   ATP + Thiamin ⇌ AMP + TPP + H+  (cytosol)
   Genes: 1580__SBML_DOTpSBML_DOT__peg_._1883

2. ATP:thiamin-phosphate phosphotransferase, EC 2.7.4.16
   ATP + H+ + Thiamine phosphate ⇌ ADP + TPP  (cytosol)
   Genes: 1580__SBML_DOTpSBML_DOT__peg_._1780

3. Thiamin hydrolase, EC 3.5.99.2
   H2O + Thiamin → H+ + Toxopyrimidine + 4-Methyl-5--2-hydroxyethyl-thiazole  (cytosol)
   Genes: 1580__SBML_DOTpSBML_DOT__peg_._724 or 1580__SBML_DOTpSBML_DOT__peg_._2295

4. ATP:4-amino-5-hydroxymethyl-2-methylpyrimidine 5-phosphotransferase, EC 2.7.1.49
   ATP + Toxopyrimidine ⇌ ADP + H+ + 4-Amino-5-phosphomethyl-2-methylpyrimidine  (cytosol)
   Genes: 1580__SBML_DOTpSBML_DOT__peg_._421 or 1580__SBML_DOTpSBML_DOT__peg_._619

5. ATP:4-amino-2-methyl-5-phosphomethylpyrimidine phosphotransferase, EC 2.7.4.7
   ATP + H+ + 4-Amino-5-phosphomethyl-2-methylpyrimidine ⇌ ADP + 4-Amino-2-methyl-5-diphosphomethylpyrimidine  (cytosol)
   Genes: 1580__SBML_DOTpSBML_DOT__peg_._421 or 1580__SBML_DOTpSBML_DOT__peg_._619

6. 2-methyl-4-amino-5-hydroxymethylpyrimidine-diphosphate:4-methyl-5-(2-phosphoethyl)-thiazole 2-methyl-4-aminopyridine-5-methenyltransferase, EC 2.5.1.3
   4-Methyl-5--2-phosphoethyl-thiazole + 4-Amino-2-methyl-5-diphosphomethylpyrimidine ⇌ PPi + Thiamine phosphate  (cytosol)
   Genes: 1580__SBML_DOTpSBML_DOT__peg_._422

7. ATP:4-methyl-5-(2-hydroxyethyl)-thiazole 2-phosphotransferase, EC 2.7.1.50
   ATP + 4-Methyl-5--2-hydroxyethyl-thiazole ⇌ ADP + H+ + 4-Methyl-5--2-phosphoethyl-thiazole  (cytosol)
   Genes: 1580__SBML_DOTpSBML_DOT__peg_._420

Genes: 1580__SBML_DOTpSBML_DOT__peg_._422, 1580__SBML_DOTpSBML_DOT__peg_._421, 1580__SBML_DOTpSBML_DOT__peg_._619, 1580__SBML_DOTpSBML_DOT__peg_._1883, 1580__SBML_DOTpSBML_DOT__peg_._724, 1580__SBML_DOTpSBML_DOT__peg_._2295, 1580__SBML_DOTpSBML_DOT__peg_._420, 1580__SBML_DOTpSBML_DOT__peg_._1780

Subsystem: Thiamine metabolism